A KEGG organism pathway
Organism: Agrobacterium sp. 13-2099-1-2 (Prokaryotes > Bacteria > Alphaproteobacteria > Agrobacterium)
Derived from the reference map by orthology, which does not show that the pathway is active here.

[Interactions and regulation (reference wiring, genes placed by orthology)]
- A6U84_08100 [acrA] group (A6U84_08100 [acrA], A6U84_09675 [acrA], A6U84_10600 [acrA], A6U84_21555 [acrA]) binds A6U84_08095 [acrB] group (A6U84_08095 [acrB], A6U84_09680 [acrB], A6U84_10605 [acrB], A6U84_21550 [acrB], A6U84_23620 [acrB]).
- lpxA activates KDO2-lipid A.

[Genes]
- A6U84_18730: phosphoethanolamine transferase [K03760; EC 2.7.8.43]
- A6U84_04855: N-acetylmuramoyl-L-alanine amidase [K01448; EC 3.5.1.28]
- A6U84_01470: L,D-transpeptidase [K19236]
- A6U84_02330: L,D-transpeptidase [K19236]
- A6U84_02335: L,D-transpeptidase [K19236]
- A6U84_09435: L,D-transpeptidase [K19236]
- A6U84_12230: L,D-transpeptidase [K19236]
- A6U84_15625: L,D-transpeptidase [K19236]
- A6U84_03005: Do family serine endopeptidase [K04771; EC 3.4.21.107]
- A6U84_08025: Do family serine endopeptidase [K04771; EC 3.4.21.107]
- A6U84_08100: efflux RND transporter periplasmic adaptor subunit [K03585]
- A6U84_09675: efflux RND transporter periplasmic adaptor subunit [K03585]
- A6U84_10600: efflux RND transporter periplasmic adaptor subunit [K03585]
- A6U84_21555: efflux RND transporter periplasmic adaptor subunit [K03585]
- A6U84_08095: efflux RND transporter permease subunit [K18138]
- A6U84_09680: efflux RND transporter permease subunit [K18138]
- A6U84_10605: efflux RND transporter permease subunit [K18138]
- A6U84_21550: efflux RND transporter permease subunit [K18138]
- A6U84_23620: efflux RND transporter permease subunit [K18138]
- lpxA (A6U84_05080): (GenBank) acyl-ACP--UDP-N-acetylglucosamine O-acyltransferase [K00677; EC 2.3.1.129]
- mprF (A6U84_10325): (GenBank) bifunctional lysylphosphatidylglycerol flippase/synthetase MprF [K14205; EC 2.3.2.3]

This pathway is Cationic antimicrobial peptide (CAMP) resistance - Agrobacterium sp. 13-2099-1-2.
KEGG pathway agrz01503
Class: Human Diseases > Drug resistance: antimicrobial
